Pentose and glucuronate interconversions in an organism or community that the file does not name
Subsystem of reconstructor (mishakula-group/BioEMMA_article), a genome-scale metabolic model of an organism or community that the file does not name. It holds 28 reactions and 41 genes.
The model file names no subsystems; reactions are grouped by the subsystem or pathway that their identifiers have in BiGG, VMH, KEGG or MetaCyc, so a group may be only a fragment of its pathway.

1. ATP:3-dehydro-L-gulonate 6-phosphotransferase (rxn04930_c), EC 2.7.1.53
   3-Dehydro-L-gulonate + ATP <=> 3-keto-L-gulonate-6-phosphate + ADP + H+  (cytosol)
   Genes: eco:b3580

2. 3-dehydro-L-gulonate-6-phosphate carboxy-lyase (rxn04928_c), EC 4.1.1.85
   H+ + 3-keto-L-gulonate-6-phosphate => CO2 + L-Xylulose 5-phosphate  (cytosol)
   Genes: eco:b3581 or eco:b4196

3. ATP:L-xylulose 5-phosphotransferase (rxn01389_c), EC 2.7.1.53
   L-Lyxulose + ATP <=> L-Xylulose 5-phosphate + ADP + H+  (cytosol)
   Genes: eco:b3580

4. Ribulose Phosphate 3 Epimerase (rxn33862_c), EC 5.-.-.-, 5.1.3.1, 5.1.3.22
   L-ribulose-5-phosphate <=> L-Xylulose 5-phosphate  (cytosol)
   Genes: eco:b4197 or eco:b3582

5. L-Arabinose aldose-ketose-isomerase (rxn15245_c), EC 5.3.1.4
   alpha-L-Arabinose <=> L-Ribulose  (cytosol)
   Genes: eco:b0062

6. ATP:L-ribulose 5-phosphotransferase (rxn01763_c), EC 2.7.1.16
   ATP + L-Ribulose <=> ADP + H+ + L-ribulose-5-phosphate  (cytosol)
   Genes: eco:b0063

7. L-ribulose-5-phosphate 4-epimerase (rxn04082_c), EC 5.1.3.4
   L-ribulose-5-phosphate <=> D-Xylulose5-phosphate  (cytosol)
   Genes: eco:b3583 or eco:b4198 or eco:b0061

8. Xylulokinase (rxn32122_c), EC 2.7.1.17
   D-Lyxulose + ATP <=> ADP + H+ + D-Xylulose5-phosphate  (cytosol)
   Genes: pmad:BAY61_05295 or eco:b3564 or emx:FKV68_32115

9. D-Mannonate:NAD+ 5-oxidoreductase (rxn01775_c), EC 1.1.1.57
   D-Mannonate + NAD <=> D-Fructuronate + NADH + H+  (cytosol)
   Genes: eco:b4323 or kox:KOX_25840 or ecd:ECDH10B_1673

10. D-glucuronate aldose-ketose-isomerase (rxn15213_c), EC 5.3.1.12
   beta-D-Glucuronic acid <=> D-Fructuronate  (cytosol)
   Genes: eco:b3092

11. 5-Dehydro-4-deoxy-D-glucuronate ketol-isomerase (rxn03043_c), EC 5.3.1.17
   5-Dehydro-4-deoxy-D-glucuronate <=> 2,5-Diketo-3-deoxy-D-gluconate  (cytosol)
   Genes: eco:b2843

12. 2-Dehydro-3-deoxy-D-gluconate:NAD+ 5-oxidoreductase (rxn01124_c), EC 1.1.1.125, 1.1.1.127
   NAD + 2-keto-3-deoxygluconate <=> NADH + H+ + 2,5-Diketo-3-deoxy-D-gluconate  (cytosol)
   Genes: klw:DA718_05820 or oih:OB2814 or eco:b2842

13. GALU (rxn38117_c), EC 2.7.7.9
   UTP + Glucose-1-phosphate <=> PPi + UDP-glucose  (cytosol)
   Genes: eco:b2042 or eco:b1236

14. ATP:D-ribulose 5-phosphotransferase (rxn15219_c), EC 2.7.1.16
   alpha-D-Ribulose + ATP <=> ADP + H+ + D-Ribulose5-phosphate  (cytosol)
   Genes: eco:b0063

15. D-mannonate hydro-lyase (rxn03885_c), EC 4.2.1.8
   D-Mannonate => H2O + 2-keto-3-deoxygluconate  (cytosol)
   Genes: eco:b1581 or csz:CSSP291_08550 or eco:b4322

16. Atp:L-Xylulose 1-Phosphotransferase (rxn01390_c), EC 2.7.1.5
   ATP + L-Lyxulose <=> L-Xylulose 1-phosphate + ADP + H+  (cytosol)
   Genes: eco:b3904

17. L-Xylulose 1-Phosphate Glycolaldehyde-Lyase (Glycerone-Phosphate-Forming) (rxn01308_c), EC 4.1.2.19
   L-Xylulose 1-phosphate <=> Glycerone-phosphate + Glycolaldehyde  (cytosol)
   Genes: eco:b3902

18. 2-Dehydro-3-Deoxy-D-Pentonate Glycolaldehyde-Lyase (Pyruvate-Forming) (rxn01306_c), EC 4.1.2.28
   2-Dehydro-3-deoxy-D-xylonate <=> Pyruvate + Glycolaldehyde  (cytosol)
   Genes: eco:b0268 or ecos:EC958_0021

19. D-Altronate:NAD+ 3-oxidoreductase (rxn01857_c), EC 1.1.1.58
   D-Altronate + NAD <=> D-Tagaturonate + NADH + H+  (cytosol)
   Genes: eco:b1521

20. D-Galacturonate aldose-ketose-isomerase (rxn15293_c), EC 5.3.1.12
   galacturonate <=> D-Tagaturonate  (cytosol)
   Genes: eco:b3092

21. 2,3-cis-polyol(DPN) dehydrogenase (C3-5) (rxn37675_c), EC 1.1.1.9
   Xylitol + NAD <=> NADH + H+ + D-Lyxulose  (cytosol)
   Genes: ecd:ECDH10B_1912 or hals:D7D81_07000 or ruk:A4V00_07335

22. D-xylose aldose-ketose-isomerase (rxn38835_c), EC 5.3.1.5
   alpha-D-Xylose <=> D-Lyxulose  (cytosol)
   Genes: eco:b3565

23. D-arabinitol:NAD 4-oxidoreductase (rxn03883_c), EC 1.1.1.11
   D-Lyxitol + NAD <=> NADH + H+ + D-Lyxulose  (cytosol)
   Genes: psts:E05_23030

24. 3-Dehydro-L-gulonate:NAD+ 2-oxidoreductase (rxn01911_c), EC 1.1.1.130
   NAD + 3-Dehydro-L-gulonate <=> 2,3-Dioxo-L-gulonate + NADH + H+  (cytosol)
   Genes: eco:b3575

25. 3-Dehydro-L-gulonate:NADP+ 2-oxidoreductase (rxn01912_c), EC 1.1.1.130
   NADP + 3-Dehydro-L-gulonate <=> NADPH + H+ + 2,3-Dioxo-L-gulonate  (cytosol)
   Genes: eco:b3575

26. D-Xylonate hydro-lyase (rxn01753_c), EC 4.2.1.82
   D-Xylonate => H2O + 2-Dehydro-3-deoxy-D-xylonate  (cytosol)
   Genes: eco:b4297 or eco:b0269

27. D-Altronate Hydro-Lyase (2-Dehydro-3-Deoxy-D-Gluconate-Forming) (rxn01122_c), EC 4.2.1.7
   D-Altronate => H2O + 2-keto-3-deoxygluconate  (cytosol)
   Genes: eco:b3091

28. beta-D-glucuronoside glucuronosohydrolase (rxn15210_c), EC 3.2.1.31
   Glucuronide + H2O <=> Alcohol + beta-D-Glucuronic acid  (cytosol)
   Genes: eco:b1617